SRR9206150.asm1 (Gibbons-Lab/2021_microbiome_course_data): Transport, Outer Membrane Porin
Organism: an organism or community that the file does not name
89 reactions and 5 genes.
The model file names no subsystems; reactions are grouped by the subsystem or pathway that their identifiers have in BiGG, VMH, KEGG or MetaCyc, so a group may be only a fragment of its pathway.

1. 23cAMP transport via diffusion (extracellular to periplasm) (23CAMPtex)
   2',3'-Cyclic AMP [extracellular space] <-> 2',3'-Cyclic AMP [periplasm]
   MetaNetX MNXR94718

2. 23cCMP transport via diffusion (extracellular to periplasm) (23CCMPtex)
   2',3'-Cyclic CMP [extracellular space] <-> 2',3'-Cyclic CMP [periplasm]
   MetaNetX MNXR94720

3. 23cGMP transport via diffusion (extracellular to periplasm) (23CGMPtex)
   2',3'-Cyclic GMP [extracellular space] <-> 2',3'-Cyclic GMP [periplasm]
   MetaNetX MNXR94721

4. 23cUMP transport via diffusion (extracellular to periplasm) (23CUMPtex)
   2',3'-Cyclic UMP [extracellular space] <-> 2',3'-Cyclic UMP [periplasm]
   MetaNetX MNXR94726

5. LalaDgluMdap (tripeptide) transport via diffusion (extracellular to periplasm) (3PEPTtex)
   L-alanine-D-glutamate-meso-2,6-diaminoheptanedioate [extracellular space] <-> L-alanine-D-glutamate-meso-2,6-diaminoheptanedioate [periplasm]
   MetaNetX MNXR94971

6. LalaDgluMdapDala (pentapeptide) transport via diffusion (extracellular to periplasm) (4PEPTtex)
   L-alanine-D-glutamate-meso-2,6-diaminoheptanedioate-D-alanine [extracellular space] <-> L-alanine-D-glutamate-meso-2,6-diaminoheptanedioate-D-alanine [periplasm]
   MetaNetX MNXR95051

7. Adenine transport via diffusion (extracellular to periplasm) (ADEtex)
   Adenine [extracellular space] <-> Adenine [periplasm]
   MetaNetX MNXR95445

8. L-alanine transport via diffusion (extracellular to periplasm) (ALAtex)
   L-Alanine [extracellular space] <-> L-Alanine [periplasm]
   MetaNetX MNXR95706

9. Allose transport via diffusion (extracellular to periplasm) (ALLtex)
   D-Allose [extracellular space] <-> D-Allose [periplasm]
   MetaNetX MNXR95776

10. GlcNAc-anhMurNAc transport via diffusion (extracellular to periplasm) (ANHGMtex)
   N-Acetyl-D-glucosamine(anhydrous)N-Acetylmuramic acid [extracellular space] <-> N-Acetyl-D-glucosamine(anhydrous)N-Acetylmuramic acid [periplasm]
   MetaNetX MNXR95839

11. L-arginine transport via diffusion (extracellular to periplasm) (ARGtex)
   L-Arginine [extracellular space] <-> L-Arginine [periplasm]
   Rhea 32143, 32144; MetaNetX MNXR95951

12. L-asparagine transport via diffusion (extracellular to periplasm) (ASNtex)
   L-Asparagine [extracellular space] <-> L-Asparagine [periplasm]
   MetaNetX MNXR96069

13. Arsenite transport via diffusion (extracellular to periplasm) (ASO3tex)
   Arsenite [extracellular space] <-> Arsenite [periplasm]
   MetaNetX MNXR96073

14. Cadmium (Cd+2) transport via diffusion (extracellular to periplasm) (CD2tex)
   Cadmium [extracellular space] <-> Cadmium [periplasm]
   Rhea 28707, 28708; MetaNetX MNXR96499

15. Choline transport via diffusion (extracellular to periplasm) (CHLtex)
   Choline [extracellular space] <-> Choline [periplasm]
   Rhea 32751, 32752; MetaNetX MNXR96693

16. Cellobiose transport transport via diffusion extracellular to periplasm (CLBtex)
   Cellobiose [extracellular space] <-> Cellobiose [periplasm]
   MetaNetX MNXR96760

17. Chloramphenicol transport via diffusion (extracellular to periplasm) (CMtex)
   Chloramphenicol [extracellular space] <-> Chloramphenicol [periplasm]
   Rhea 35287, 35288; MetaNetX MNXR96808

18. CO2 transport via diffusion (extracellular to periplasm) (CO2tex)
   CO2 [extracellular space] <-> CO2 [periplasm]
   Genes: none (spontaneous)
   MetaNetX MNXR96810

19. L-carnitine transport via diffusion (extracellular to periplasm) (CRNtex)
   L-Carnitine [extracellular space] <-> L-Carnitine [periplasm]
   Rhea 34959, 34960; MetaNetX MNXR96906

20. DAMP transport via diffusion (extracellular to periplasm) (DAMPtex)
   DAMP [extracellular space] <-> DAMP [periplasm]
   MetaNetX MNXR97136

21. D-arabinose transport via diffusion (extracellular to periplasm) (DARBtex)
   D Arabinose [extracellular space] <-> D Arabinose [periplasm]
   MetaNetX MNXR95912

22. Decanoate transport via diffusion (extracellular to periplasm) (DCAtex)
   Decanoate (n-C10:0) [extracellular space] <-> Decanoate (n-C10:0) [periplasm]
   MetaNetX MNXR97181

23. DCMP transport via diffusion (extracellular to periplasm) (DCMPtex)
   DCMP [extracellular space] <-> DCMP [periplasm]
   MetaNetX MNXR97186

24. DGMP transport via diffusion (extracellular to periplasm) (DGMPtex)
   DGMP [extracellular space] <-> DGMP [periplasm]
   MetaNetX MNXR97322

25. DIMP transport via diffusion (extracellular to periplasm) (DIMPtex)
   DIMP C10H12N4O7P [extracellular space] <-> DIMP C10H12N4O7P [periplasm]
   MetaNetX MNXR97463

26. Doxorubicin transport via diffusion (extracellular to periplasm) (DOXRBCNtex)
   Doxorubicin [extracellular space] <-> Doxorubicin [periplasm]
   Rhea 35079, 35080; MetaNetX MNXR97760

27. Deoxyribose transport via diffusion extracellular to periplasm (DRIBtex)
   Deoxyribose [extracellular space] <-> Deoxyribose [periplasm]
   MetaNetX MNXR97783

28. DTMP transport via diffusion (extracellular to periplasm) (DTMPtex)
   DTMP [extracellular space] <-> DTMP [periplasm]
   MetaNetX MNXR97806

29. DUMP transport via diffusion (extracellular to periplasm) (DUMPtex)
   DUMP [extracellular space] <-> DUMP [periplasm]
   MetaNetX MNXR97813

30. D-lactate transport via diffusion (extracellular to periplasm) (D_LACtex)
   D-Lactate [extracellular space] <-> D-Lactate [periplasm]
   MetaNetX MNXR97840

31. Iron (II) transport via diffusion (extracellular to periplasm) (FE2tex)
   Fe2+ [extracellular space] <-> Fe2+ [periplasm]
   Genes: k141_101_10
   Rhea 28486, 28487; MetaNetX MNXR99505

32. D-fructose transport via diffusion (extracellular to periplasm) (FRUtex)
   D-Fructose [extracellular space] <-> D-Fructose [periplasm]
   MetaNetX MNXR99663

33. L-fucose transport via diffusion (extracellular to periplasm) (FUCtex)
   L-Fucose [extracellular space] <-> L-Fucose [periplasm]
   MetaNetX MNXR99704

34. Fusidic acid transport via diffusion (extracellular to periplasm) (FUSAtex)
   Fusidic acid [extracellular space] <-> Fusidic acid [periplasm]
   Rhea 35103, 35104; MetaNetX MNXR99717

35. Glycerophoglycerol transport via diffusion (extracellular to periplasm) (G3PGtex)
   Glycerophosphoglycerol [extracellular space] <-> Glycerophosphoglycerol [periplasm]
   MetaNetX MNXR99886

36. Beta D-galactose transport via diffusion (extracellular to periplasm) (GALBDtex)
   Beta D-Galactose [extracellular space] <-> Beta D-Galactose [periplasm]
   MetaNetX MNXR99953

37. D-galactarte transport via diffusion (extracellular to periplasm) (GALCTtex)
   D-Galactarate [extracellular space] <-> D-Galactarate [periplasm]
   Rhea 28478, 28479; MetaNetX MNXR99963

38. D-glucuronat transport via diffusion (extracellular to periplasm) (GLCURtex)
   D-Glucuronate [extracellular space] <-> D-Glucuronate [periplasm]
   MetaNetX MNXR100235

39. L-glutamine transport via diffusion (extracellular to periplasm) (GLNtex)
   L-Glutamine [extracellular space] <-> L-Glutamine [periplasm]
   MetaNetX MNXR100259

40. L-glutamate transport via diffusion (extracellular to periplasm) (GLUtex)
   L-Glutamate [extracellular space] <-> L-Glutamate [periplasm]
   MetaNetX MNXR100301

41. Glycine betaine transport via diffusion (extracellular to periplasm) (GLYBtex)
   Glycine betaine [extracellular space] <-> Glycine betaine [periplasm]
   Rhea 28943, 28944; MetaNetX MNXR100317

42. Glycolate transport via diffusion (extracellular to periplasm) (GLYCLTtex)
   Glycolate [extracellular space] <-> Glycolate [periplasm]
   Rhea 29447, 29448; MetaNetX MNXR100333

43. Hydrogen peroxide transport via diffusion (external) (H2O2tex)
   Hydrogen peroxide [extracellular space] <-> Hydrogen peroxide [periplasm]
   Genes: none (spontaneous)
   MetaNetX MNXR98640

44. H2O transport via diffusion (extracellular to periplasm) (H2Otex)
   H2O [extracellular space] <-> H2O [periplasm]
   Genes: none (spontaneous)
   Rhea 29667, 29668; MetaNetX MNXR98641

45. H2s transport via diffusion (extracellular to periplasm) (H2Stex)
   Hydrogen sulfide [extracellular space] <-> Hydrogen sulfide [periplasm]
   MetaNetX MNXR100494

46. Hydrogen transport via diffusion (extracellular to periplasm) (H2tex)
   Hydrogen [extracellular space] <-> Hydrogen [periplasm]
   Genes: k141_82_140 and k141_82_142
   MetaNetX MNXR100495

47. L-histidine transport via diffusion (extracellular to periplasm) (HIStex)
   L-Histidine [extracellular space] <-> L-Histidine [periplasm]
   MetaNetX MNXR100649

48. Hexanoate transport via diffusion (extracellular to periplasm) (HXAtex)
   Hexanoate (n-C6:0) [extracellular space] <-> Hexanoate (n-C6:0) [periplasm]
   MetaNetX MNXR100750

49. L-isoleucine transport via diffusion (extracellular to periplasm) (ILEtex)
   L-Isoleucine [extracellular space] <-> L-Isoleucine [periplasm]
   MetaNetX MNXR100824

50. IMP transport via diffusion (extracellular to periplasm) (IMPtex)
   IMP [extracellular space] <-> IMP [periplasm]
   MetaNetX MNXR100831

51. Indole transport via diffusion (extracellular to periplasm) (INDOLEtex)
   Indole [extracellular space] <-> Indole [periplasm]
   MetaNetX MNXR100836

52. L-alanyl-D-glutamate transport via diffusion (extracellular to periplasm) (LALADGLUtex)
   L-alanine-D-glutamate [extracellular space] <-> L-alanine-D-glutamate [periplasm]
   Rhea 35127, 35128; MetaNetX MNXR101003

53. L-alanyl-L-glutamate transport via diffusion (extracellular to periplasm) (LALALGLUtex)
   L-alanine-L-glutamate [extracellular space] <-> L-alanine-L-glutamate [periplasm]
   Rhea 35135, 35136; MetaNetX MNXR101005

54. L-leucine transport via diffusion (extracellular to periplasm) (LEUtex)
   L-Leucine [extracellular space] <-> L-Leucine [periplasm]
   MetaNetX MNXR101057

55. L-Lyxose transport via diffusion (extracellular to periplasm) (LYXtex)
   L-Lyxose [extracellular space] <-> L-Lyxose [periplasm]
   MetaNetX MNXR101272

56. L-lactate transport via diffusion (extracellular to periplasm) (L_LACtex)
   L-Lactate [extracellular space] <-> L-Lactate [periplasm]
   Rhea 34987, 34988; MetaNetX MNXR100999

57. D-mannose transport via diffusion (extracellular to periplasm) (MANtex)
   D-Mannose [extracellular space] <-> D-Mannose [periplasm]
   MetaNetX MNXR101402

58. Methanol transport via diffusion (extracellular to periplasm) (MEOHtex)
   Methanol [extracellular space] <-> Methanol [periplasm]
   Genes: none (spontaneous)
   Rhea 34871, 34872; MetaNetX MNXR101464

59. L-methionine transport via diffusion (extracellular to periplasm) (METtex)
   L-Methionine [extracellular space] <-> L-Methionine [periplasm]
   MetaNetX MNXR101493

60. Magnesium (Mg+2) transport via diffusion (extracellular to periplasm) (MG2tex)
   Magnesium [extracellular space] <-> Magnesium [periplasm]
   Genes: k141_10_13
   Rhea 29827, 29828; MetaNetX MNXR101507

61. Ammonia transport via diffusion (extracellular to periplasm) (NH4tex)
   Ammonium [extracellular space] <-> Ammonium [periplasm]
   Genes: none (spontaneous)
   Rhea 28747, 28748; MetaNetX MNXR101950

62. Nitrite transport via diffusion (extracellular to periplasm) (NO2tex)
   Nitrite [extracellular space] <-> Nitrite [periplasm]
   Rhea 28983, 28984; MetaNetX MNXR101912

63. Nitrate transport via diffusion (extracellular to periplasm) (NO3tex)
   Nitrate [extracellular space] <-> Nitrate [periplasm]
   Rhea 34923, 34924; MetaNetX MNXR101992

64. Oxygen transport via diffusion (extracellular to periplasm) (O2tex)
   O2 [extracellular space] <-> O2 [periplasm]
   Genes: none (spontaneous)
   MetaNetX MNXR102090

65. Octanoate transport via diffusion (extracellular to periplasm) (OCTAtex)
   Octanoate (n-C8:0) [extracellular space] <-> Octanoate (n-C8:0) [periplasm]
   Rhea 29759, 29760; MetaNetX MNXR99126

66. Ornithine transport via diffusion (extracellular to periplasm) (ORNtex)
   Ornithine [extracellular space] <-> Ornithine [periplasm]
   MetaNetX MNXR102223

67. Phenethylacetaldehyde transport via diffusion (extracellular to periplasm) (PACALDtex)
   Phenylacetaldehyde [extracellular space] <-> Phenylacetaldehyde [periplasm]
   MetaNetX MNXR102312

68. Phenethylamine transport via diffusion (extracellular to periplasm) (PEAMNtex)
   Phenethylamine [extracellular space] <-> Phenethylamine [periplasm]
   Rhea 29743, 29744; MetaNetX MNXR102462

69. L-Prolinylglycine transport via diffusion (extracellular to periplasm) (PROGLYtex)
   L-Prolinylglycine [extracellular space] <-> L-Prolinylglycine [periplasm]
   MetaNetX MNXR103191

70. L-proline transport via diffusion (extracellular to periplasm) (PROtex)
   L-Proline [extracellular space] <-> L-Proline [periplasm]
   MetaNetX MNXR103213

71. Ribose transport via diffusion (extracellular to periplasm) (RIBtex)
   D-Ribose [extracellular space] <-> D-Ribose [periplasm]
   MetaNetX MNXR104036

72. L-rhamnose transport via diffusion (extracellular to periplasm) (RMNtex)
   L-Rhamnose [extracellular space] <-> L-Rhamnose [periplasm]
   Rhea 34995, 34996; MetaNetX MNXR104042

73. Selenate transport via diffusion (extracellular to periplasm) (SELtex)
   Selenate [extracellular space] <-> Selenate [periplasm]
   Rhea 34887, 34888; MetaNetX MNXR104327

74. L-serine transport via diffusion (extracellular to periplasm) (SERtex)
   L-Serine [extracellular space] <-> L-Serine [periplasm]
   Rhea 35031, 35032; MetaNetX MNXR104354

75. Selenite transport via diffusion (extracellular to periplasm) (SLNTtex)
   Selenite [extracellular space] <-> Selenite [periplasm]
   Rhea 34891, 34892; MetaNetX MNXR104325

76. Sulfite transport via diffusion (extracellular to periplasm) (SO3tex)
   Sulfite [extracellular space] <-> Sulfite [periplasm]
   MetaNetX MNXR104460

77. Sulfate transport via diffusion (extracellular to periplasm) (SO4tex)
   Sulfate [extracellular space] <-> Sulfate [periplasm]
   Genes: k141_70_67
   Rhea 34983, 34984; MetaNetX MNXR104469

78. Sucrose transport transport via diffusion (extracellular to periplasm) (SUCRtex)
   Sucrose [extracellular space] <-> Sucrose [periplasm]
   MetaNetX MNXR104641

79. Tetrathionate transport via diffusion extracellular to periplasm (TETtex)
   Tetrathionate [extracellular space] <-> Tetrathionate [periplasm]
   MetaNetX MNXR104796

80. L-threonine transport via diffusion (extracellular to periplasm) (THRtex)
   L-Threonine [extracellular space] <-> L-Threonine [periplasm]
   Rhea 35019, 35020; MetaNetX MNXR104852

81. Trehalose transport via diffusion (extracellular to periplasm) (TREtex)
   Trehalose [extracellular space] <-> Trehalose [periplasm]
   Rhea 17629, 17630; MetaNetX MNXR104933

82. Tetracycline transport via diffusion (extracellular to periplasm) (TTRCYCtex)
   Tetracycline [extracellular space] <-> Tetracycline [periplasm]
   Rhea 35239, 35240; MetaNetX MNXR104976

83. UDP-N-acetyl-D-glucosamine transport via diffusion (extracellular to periplasm) (UACGAMtex)
   UDP-N-acetyl-D-glucosamine [extracellular space] <-> UDP-N-acetyl-D-glucosamine [periplasm]
   MetaNetX MNXR105021

84. Uric acid transport (URATEtex)
   Urate [extracellular space] <-> Urate [periplasm]

85. Uracil transport via diffusion (extracellular to periplasm) (URAtex)
   Uracil [extracellular space] <-> Uracil [periplasm]
   Rhea 27318, 27319; MetaNetX MNXR105147

86. L-valine transport via diffusion (extracellular to periplasm) (VALtex)
   L-Valine [extracellular space] <-> L-Valine [periplasm]
   Rhea 29703, 29704; MetaNetX MNXR105190

87. Xanthine transport via diffusion (extracellular to periplasm) (XANtex)
   Xanthine [extracellular space] <-> Xanthine [periplasm]
   MetaNetX MNXR105226

88. XMP transport via diffusion (extracellular to periplasm) (XMPtex)
   Xanthosine 5'-phosphate [extracellular space] <-> Xanthosine 5'-phosphate [periplasm]
   MetaNetX MNXR105231

89. D-xylose transport via diffusion (extracellular to periplasm) (XYLtex)
   D-Xylose [extracellular space] <-> D-Xylose [periplasm]
   MetaNetX MNXR105270

Genes: k141_101_10, k141_82_140, k141_82_142, k141_10_13, k141_70_67